Lu2019 - Genome scale metabolic model for Saccharomyces cerevisiae - yeastGEM8.5.0 (BioModels BIOMD0000001063): Exchange and demand reactions
Organism: Saccharomyces cerevisiae
260 reactions.

Boundary reactions, extracellular, leaves the system: (1->3)-beta-D-glucan; (R)-carnitine; (R)-lactate; (R)-mevalonate; (R)-pantothenate; (R,R)-2,3-butanediol; (S)-3-methyl-2-oxopentanoate; (S)-lactate; (S)-malate; 1-(sn-glycero-3-phospho)-1D-myo-inositol; 1-acylglycerophosphocholine; 2'-deoxyadenosine; 2'-deoxyguanosine; 2'-deoxyinosine; 2'-deoxyuridine; 2-isopropylmalate; 2-methylbutanal; 2-methylbutanol; 2-methylbutyl acetate; 2-oxoglutarate; 2-phenylethanol; 3-methylbutanal; 4-aminobenzoate; 5-aminolevulinate; 5-formyltetrahydrofolic acid; 7,8-diaminononanoate; 8-amino-7-oxononanoate; 9H-xanthine; acetaldehyde; acetate; adenine; adenosine 3',5'-bismonophosphate; adenosine; allantoate; allantoin; trehalose; alpha-D-glucosamine 6-phosphate; biotin; carbon dioxide; choline; citrate; cytidine; cytosine; D-arabinose; D-fructose; D-galacturonate; D-glucitol; D-mannose; D-ribose; D-xylose; decanoate; deoxycytidine; dTTP; episterol; ergosterol; ethanol; ethanolamine; ethyl acetate; fecosterol; FMN; folate; formate; fumarate; gamma-aminobutyrate; glutathione disulfide; glutathione; glycerol; L-glycine; glycolaldehyde; glyoxylate; guanine; guanosine; hexadecanal; hypoxanthine; indol-3-ylacetaldehyde; inosine; isoamyl acetate; isoamylol; isobutanol; isobutyl acetate; isobutyraldehyde; L-alanine; L-arabinitol; L-arabinose; L-arginine; L-asparagine; L-aspartate; L-cysteine; L-glucitol; L-glutamate; L-glutamine; L-histidine; L-homoserine; L-isoleucine; L-leucine; L-lysine; L-methionine; L-phenylalanine; L-proline; L-serine; L-sorbose; L-threonine; L-tryptophan; L-tyrosine; L-valine; lanosterol; laurate; maltose; myo-inositol; N,N'-diformyldityrosine; nicotinate; NMN; octanoate; ornithine; oxaloacetate; palmitate; palmitoleate; pectin; phenethyl acetate; phenylacetaldehyde; putrescine; pyridoxine; pyruvate; riboflavin; S-adenosyl-L-methionine; S-methyl-L-methionine; sn-glycero-3-phosphocholine; spermidine; spermine; stearate; succinate; sucrose; sulphite; taurine; TDP; thiamine; TMP; thymidine; tryptophol; uracil; urea; uridine; xanthosine; xylitol; zymosterol; 14-demethyllanosterol; ergosta-5,7,22,24(28)-tetraen-3beta-ol; butyrate; hexanoate; oleate.

Boundary reactions, extracellular, leaves the system: myristate; raffinose; melibiose; cysteamine; methanol; Ala-Gly; 3-oxalomalate(3-); 6-O-alpha-D-glucopyranosyl-D-fructofuranose; 5-dehydro-D-gluconate; D-tagatose; turanose; D-glucose 6-phosphate; alpha-maltotriose; D-glucose 1-phosphate; methyl alpha-D-glucopyranoside; D-Glucosamine; glycerone; Ala-Gln; Ala-Leu; Gly-Gln; Ala-His; Gly-Asn; Ala-Glu; Gly-Met; Ala-Asp; Gly-Glu; Ala-Thr; Met-Ala; L-citrulline; 2-aminobutanoate; choline phosphate; glycerol 1-phosphate; 2-phospho-D-glyceric acid; GMP; 3-phospho-serine; O-phosphonatooxy-D-serine(2-); diphosphate; triphosphate; phosphoenolpyruvate; N(omega)-phospho-L-arginine; carbamoyl phosphate; O-phosphoethanolamine; cysteamine S-phosphate; guanosine 2'-monophosphate; glycerol 2-phosphate(2-); 3'-GMP; 2-phosphoglycolate; 6-phospho-D-gluconate; D-mannose 6-phosphate; 2',3'-cyclic GMP; O(4)-phospho-L-tyrosine; O-phospho-L-threonine; 3-phosphonato-D-glycerate(3-); adenosine 2'-phosphate; 3'-AMP; 2',3'-cyclic AMP; D-mannose 1-phosphate; AMP; N(alpha)-acetyl-L-methionine; L-Methionine S-oxide; 3-sulfino-L-alanine; N-acetyl-L-cysteine; L-cysteate; 2-hydroxyethane-1-sulfonate; acetoacetate; N-acetyl-L-glutamate; UMP; CMP; thymidine 5'-monophosphate; thymidine 3'-monophosphate; cytidine 2'-phosphate; uridine 2'-phosphate; 3'-UMP; 2',3'-cyclic CMP; 2',3'-cyclic UMP; ethyl hexanoate; ethyl octanoate; ethyl butanoate; hexyl acetate; ethyl decanoate; propanal; propanol; methional; methionol; (4-hydroxyphenyl)acetaldehyde; tyrosol; tyrosyl acetate; methionyl acetate; propyl acetate; ethyl propionate.

Boundary reactions, extracellular, both ways: ammonium; D-glucose; H+; iron(2+); oxygen; phosphate; potassium; sodium; sulphate; H2O; chloride; Cu2(+); Mn(2+); Zn(2+); Mg(2+); Ca(2+).

Boundary reactions, extracellular, closed by default: bicarbonate.

Boundary reactions, cytoplasm, leaves the system: biomass.

Boundary reactions, cytoplasm, closed by default: lipid backbone; lipid chain.